One subsystem of cleanWorkspace (franciscozorrilla/Chalmers-iGEM2018), a genome-scale metabolic model of an organism or community that the file does not name: 10 reactions and 208 genes.

reaction | equation | compartment | EC | gene rule | PMID
HMR_7282 | asparagine -> [protein]-L-asparagine + water | system | - | - | -
HMR_7616 | tyrosine -> [protein]-L-tyrosine + water | system | - | - | -
HMR_7617 | [protein]-L-tyrosine + ATP -> [protein]-tyrosine-phosphate + ADP | system | 2.7.10.1, 2.7.10.2, 2.7.12.1, 2.7.12.2 | FGR or MATK or DYRK4 or BTK or FYN or CLK1 or INSRR or MUSK or MAP2K3 or FLT4 or EPHA3 or ROS1 or STYK1 or TNK2 or LTK or ERBB3 or MAP2K4 or TIE1 or FGFR2 or FGFR3 or TESK2 or EPHA8 or TXK or MAP2K7 or FGFR1 or EPHA6 or TYRO3 or JAK2 or ABL1 or PTK6 or HCK or BMX or FLT1 or CSK or DYRK1B or TYK2 or JAK3 or MET or EPHB6 or TESK1 or MAP2K6 or FRK or PTK7 or TTK or CLK4 or ITK or PDGFRB or ZAP70 or EPHA4 or TEK or PTK2B or FLT3 or SRMS or MAP2K2 or DYRK2 or KDR or EPHB2 or PDGFRA or EPHA7 or TEC or BLK or MAP2K5 or IGF1R or NTRK3 or ERBB2 or LMTK3 or EPHA2 or ABL2 or DYRK3 or EPHA5 or EGFR or EPHA1 or NTRK2 or FER or MERTK or EPHB1 or KIT or DYRK1A or FGFR4 or JAK1 or DDR2 or RYK or MST1R or LMTK2 or SYK or RET or AXL or SPRYD3 or PBK or MAP2K1 or ROR2 or PTK2 or ALK or INSR or PEAK1 or TNK1 or YES1 or CLK2 or ERBB4 or CLK3 or ENSG00000182319 or FES or CSF1R or EPHB3 or LCK or EPHA10 or ROR1 or EPHB4 or SRC or NTRK1 or DDR1 or INSL3 or LYN | -
HMR_7618 | [protein]-tyrosine-phosphate + water -> [protein]-L-tyrosine + phosphate | system | 3.1.3.48 | CDC14C or PTPRN or PTPRU or EYA2 or PTPN3 or PTPN21 or PTPN18 or PTPN23 or CDC14A or DUSP13 or PTPRH or PTPRC or CDC14B or DUSP12 or SSH1 or PTPN4 or MTMR3 or CDKN3 or CDC25B or EYA1 or PTPRS or PTPRZ1 or DUSP3 or PTPMT1 or PTPN5 or DUSP16 or PTPN6 or PTP4A1 or EYA4 or EPM2A or DUSP22 or DNAJC6 or DUSP1 or DUSP4 or PTPRB or PTPN12 or STYXL1 or DUSP9 or PTPRE or PTPRA or DUSP26 or PTPN22 or DUSP5 or DUSP6 or SSH2 or PTPRF or DUSP10 or ACP1 or PTPN7 or DUSP11 or PTPRG or PTPRJ or DUSP15 or PTPRO or PTPN14 or PTPRK or PTPRR or PTPRD or PTPRN2 or DUSP2 or PTPDC1 or EYA3 or CDC25C or DUSP23 or ENSG00000161326 or DUSP19 or PTPN13 or CDC25A or DUSP7 or ENSG00000166157 or DUSP18 or PTPN9 or FRMPD2 or SSH3 or PTPRM or PTPN2 or PTPN11 or PTP4A2 or PTP4A3 or DUSP8 or DUSP28 or DUPD1 or DUSP21 or PTPRT or PTPN1 or DUSP27 or CHMP4A | -
HMR_7619 | [protein]-L-tyrosine + PAPS <-> [protein]-tyrosine-O-sulfate + PAP | system | 2.8.2.20 | TPST2 or TPST1 | -
HMR_7624 | [protein]-omega-N-(ADP-D-ribosyl)-L-arginine + water -> [protein]-L-arginine + ADP-ribose | system | 3.2.2.19 | ADPRH | -
HMR_7622 | [protein]-L-arginine + water -> [protein]-L-citrulline + ammonium | system | 3.5.3.15 | PADI2 or PADI3 or PADI1 or PADI4 or ENSG00000256049 | -
HMR_9735 | [protein]-L-citrulline + water -> citrulline | system | - | - | -
HMR_7626 | water + N(omega)-(ADP-D-ribosyl)-L-arginine -> ADP-ribose + arginine | system | 3.2.2.19 | ADPRH | -
HMR_7621 | arginine -> [protein]-L-arginine + water | system | - | - | -

Subsystem: Protein modification